# Pyruvate metabolism - Bacillus subtilis subsp. subtilis RO-NN-1
KEGG pathway bsr00620
Organism: Bacillus subtilis subsp. subtilis RO-NN-1 (Prokaryotes > Bacteria > Bacilli > Bacillus)
Projected from a reference pathway through KEGG orthologs, so not all of it need apply to this organism.
Class: Metabolism > Carbohydrate metabolism

Pyruvate oxidation, pyruvate => acetyl-CoA (module M00307, complete in this genome):
Step 1: Pyruvate + Thiamin diphosphate => 2-(alpha-Hydroxyethyl)thiamine diphosphate. Pyruvate + Thiamin diphosphate <=> 2-(alpha-Hydroxyethyl)thiamine diphosphate + CO2 (R00014, EC 1.2.4.1). Catalysed by pyruvate dehydrogenase E1 component subunit alpha: pdhA (I33_1638); pyruvate dehydrogenase E1 component subunit beta: I33_1639.
Step 2: 2-(alpha-Hydroxyethyl)thiamine diphosphate + Enzyme N6-(lipoyl)lysine <=> [Dihydrolipoyllysine-residue acetyltransferase] S-acetyldihydrolipoyllysine + Thiamin diphosphate (R03270, EC 1.2.4.1). Catalysed by pyruvate dehydrogenase E1 component subunit alpha: pdhA; pyruvate dehydrogenase E1 component subunit beta: I33_1639.
Step 3: [Dihydrolipoyllysine-residue acetyltransferase] S-acetyldihydrolipoyllysine <=> Acetyl-CoA + Enzyme N6-(dihydrolipoyl)lysine. Acetyl-CoA + Enzyme N6-(dihydrolipoyl)lysine <=> CoA + [Dihydrolipoyllysine-residue acetyltransferase] S-acetyldihydrolipoyllysine (R02569, EC 2.3.1.12). Catalysed by pyruvate dehydrogenase E2 component (dihydrolipoyllysine-residue acetyltransferase): I33_0907, I33_1640.
* Alternative to steps 1-3: Pyruvate => Acetyl-CoA. Pyruvate + CoA + NAD+ <=> Acetyl-CoA + CO2 + NADH + H+ (R00209, EC 1.2.1.104). Catalysed by pyruvate dehydrogenase E1 component subunit alpha: pdhA; pyruvate dehydrogenase E1 component subunit beta: I33_1639; dihydrolipoyl dehydrogenase: I33_2484, I33_0908, I33_1641; pyruvate dehydrogenase E2 component (dihydrolipoyllysine-residue acetyltransferase): I33_0907, I33_1640.
Step 4: Enzyme N6-(dihydrolipoyl)lysine <=> Enzyme N6-(lipoyl)lysine. Enzyme N6-(dihydrolipoyl)lysine + NAD+ <=> Enzyme N6-(lipoyl)lysine + NADH + H+ (R07618, EC 1.8.1.4). Catalysed by dihydrolipoyl dehydrogenase: I33_2484, I33_0908, I33_1641.

Phosphate acetyltransferase-acetate kinase pathway, acetyl-CoA => acetate (module M00579, complete in this genome):
Step 1: Acetyl-CoA <=> Acetyl phosphate. Acetyl-CoA + Orthophosphate <=> CoA + Acetyl phosphate (R00230, EC 2.3.1.8). Catalysed by phosphate acetyltransferase: pta (I33_3914).
Step 2: Acetyl phosphate <=> Acetate. ATP + Acetate <=> ADP + Acetyl phosphate (R00315, EC 2.7.2.1). Catalysed by acetate kinase: ackA (I33_2997).

Further reactions:
* Oxaloacetate <=> (S)-Malate. (S)-Malate + NAD+ <=> Oxaloacetate + NADH + H+ (R00342, EC 1.1.1.37). Catalysed by malate dehydrogenase: mdh (I33_2970).
* Phosphoenolpyruvate => Pyruvate. ATP + Pyruvate <=> ADP + Phosphoenolpyruvate (R00200, EC 2.7.1.40). Catalysed by pyruvate kinase: pyk (I33_2976).
* Pyruvate => Acetyl phosphate. Pyruvate + Orthophosphate + Oxygen <=> Acetyl phosphate + Hydrogen peroxide + CO2 (R00207, EC 1.2.3.3). Catalysed by pyruvate oxidase: I33_0498.
* Acetyl phosphate => Acetate. Acetyl phosphate + H2O <=> Acetate + Orthophosphate (R00317, EC 3.6.1.7). Catalysed by acylphosphatase: I33_0862.
* Acetate <=> Acetyl adenylate. ATP + Acetate <=> Diphosphate + Acetyl adenylate (R00316, EC 6.2.1.1). Catalysed by acetyl-CoA synthetase: I33_3008, I33_3022.
* Acetyl adenylate <=> Acetyl-CoA. Acetyl adenylate + CoA <=> AMP + Acetyl-CoA (R00236, EC 6.2.1.1). Catalysed by acetyl-CoA synthetase: I33_3008, I33_3022.
* Acetyl-CoA => Acetoacetyl-CoA. 2 Acetyl-CoA <=> CoA + Acetoacetyl-CoA (R00238, EC 2.3.1.9). Catalysed by acetyl-CoA C-acetyltransferase: I33_1168, mmgA (I33_2495).
* (S)-Malate <=> Pyruvate. (S)-Malate + NAD+ <=> Pyruvate + CO2 + NADH + H+ (R00214, EC 1.1.1.38). Catalysed by malate dehydrogenase (oxaloacetate-decarboxylating): I33_2428, I33_3849, I33_2981, I33_3044.
* Pyruvate => Oxaloacetate. ATP + Pyruvate + HCO3- <=> ADP + Orthophosphate + Oxaloacetate (R00344, EC 6.4.1.1). Catalysed by pyruvate carboxylase: pyc (I33_1668).
* Acetyl-CoA => Malonyl-CoA. ATP + Acetyl-CoA + HCO3- <=> ADP + Orthophosphate + Malonyl-CoA (R00742, EC 6.4.1.2). Catalysed by acetyl-CoA carboxylase, biotin carboxylase subunit: yngH (I33_2043), accC (I33_2514); acetyl-CoA carboxylase carboxyl transferase subunit alpha: accA (I33_2979); acetyl-CoA carboxylase carboxyl transferase subunit beta: accD (I33_2980); acetyl-CoA carboxylase biotin carboxyl carrier protein: yngXX (I33_2042), accB (I33_2515).
* Acetyl-CoA => alpha-Isopropylmalate. alpha-Isopropylmalate + CoA <=> Acetyl-CoA + 3-Methyl-2-oxobutanoic acid + H2O (R01213, EC 2.3.3.13). Catalysed by 2-isopropylmalate synthase: leuA (I33_2879).
* Oxaloacetate <=> Phosphoenolpyruvate. ATP + Oxaloacetate <=> ADP + Phosphoenolpyruvate + CO2 (R00341, EC 4.1.1.49). Catalysed by phosphoenolpyruvate carboxykinase (ATP): pckA (I33_3113).
* Phosphoenolpyruvate => Pyruvate. Nucleoside triphosphate + Pyruvate <=> NDP + Phosphoenolpyruvate (R02320, EC 2.7.1.40). Catalysed by pyruvate kinase: pyk.
* (S)-Malate <=> Fumarate. (S)-Malate <=> Fumarate + H2O (R01082, EC 4.2.1.2). Catalysed by fumarate hydratase, class II: I33_3413, I33_0586.
* (S)-Lactate <=> Pyruvate. (S)-Lactate + NAD+ <=> Pyruvate + NADH + H+ (R00703, EC 1.1.1.27). Catalysed by L-lactate dehydrogenase: I33_0349.
* Ethanol <=> Acetaldehyde. Ethanol + NADP+ <=> Acetaldehyde + NADPH + H+ (R00746, EC 1.1.1.2). Catalysed by alcohol dehydrogenase (NADP+): I33_2742.
* Acetaldehyde <=> Acetate. Acetaldehyde + NAD+ + H2O <=> Acetate + NADH + H+ (R00710, EC 1.2.1.3). Catalysed by aldehyde dehydrogenase (NAD+): I33_3949, I33_4157, I33_4041, I33_2169.
* Ethanol <=> Acetaldehyde. Ethanol + NAD+ <=> Acetaldehyde + NADH + H+ (R00754, EC 1.1.1.1). Catalysed by S-(hydroxymethyl)glutathione dehydrogenase / alcohol dehydrogenase: adhB (I33_2738).
* (R)-S-Lactoylglutathione => (R)-Lactate. (R)-S-Lactoylglutathione + H2O <=> Glutathione + (R)-Lactate (R01736, EC 3.1.2.6). Catalysed by hydroxyacylglutathione hydrolase: I33_2561.
* Methylglyoxal <=> (S)-Lactaldehyde. (S)-Lactaldehyde + NADP+ <=> Methylglyoxal + NADPH + H+ (R02260, EC 1.1.1.283). Catalysed by methylglyoxal/glyoxal reductase: I33_3458, I33_2962.
* (R)-S-Lactoylglutathione <=> Methylglyoxal. (R)-S-Lactoylglutathione <=> Glutathione + Methylglyoxal (R02530, EC 4.4.1.5). Catalysed by lactoylglutathione lyase: I33_2926, I33_4256, I33_3989, I33_0807, I33_2735.

Other genes on the map:
* I33_3587: glyoxylate reductase [K00090; EC 1.1.1.79, 1.1.1.81, 1.1.1.215]

Compounds on the reference map, across all species:
Pyruvate; Acetyl-CoA; Acetate; Oxaloacetate; Succinate; Formate; Thiamin diphosphate; Phosphoenolpyruvate; Malonyl-CoA; Acetaldehyde; Fumarate; (S)-Malate; (S)-Lactate; Acetyl phosphate; (R)-Lactate; Acetoacetyl-CoA; (S)-Lactaldehyde; Ethanol; Methylglyoxal; (R)-Lactaldehyde; (R)-2-Hydroxybutane-1,2,4-tricarboxylate; (R)-2-Ethylmalate; alpha-Isopropylmalate; Acetylenedicarboxylate; (R)-S-Lactoylglutathione; 2-Hydroxyethylenedicarboxylate; 2-(alpha-Hydroxyethyl)thiamine diphosphate; Acetyl adenylate; 2-Propylmalate; Enzyme N6-(lipoyl)lysine; Enzyme N6-(dihydrolipoyl)lysine; [Dihydrolipoyllysine-residue acetyltransferase] S-acetyldihydrolipoyllysine

Modules complete in this genome:
* Phosphate acetyltransferase-acetate kinase pathway, acetyl-CoA => acetate (M00579)
* Pyruvate oxidation, pyruvate => acetyl-CoA (M00307)

Related pathways:
* Glycolysis / Gluconeogenesis; Citrate cycle (TCA cycle); Fatty acid biosynthesis; Alanine, aspartate and glutamate metabolism; Glycine, serine and threonine metabolism; Valine, leucine and isoleucine biosynthesis; Lysine biosynthesis; Glyoxylate and dicarboxylate metabolism; Propanoate metabolism; Butanoate metabolism; Nicotinate and nicotinamide metabolism
